One subsystem of Phenylobacterium-zucineum (paromita98/RECONSTRUCTION-OF-GENOME-SCALE-METABOLIC-MODEL), a genome-scale metabolic model of Phenylobacterium zucineum: 4 reactions.

- Adenine + PRPP -> H+ + AMP + PPi in the cytosol. AMP:diphosphate phospho-D-ribosyltransferase (EC 2.4.2.8), no gene assigned. KEGG R00190; MetaNetX MNXR95482.
- PRPP + Guanine -> H+ + PPi + GMP in the cytosol. GMP:diphosphate 5-phospho-alpha-D-ribosyltransferase (EC 2.4.2.8), no gene assigned. KEGG R01229; MetaNetX MNXR100409.
- PRPP + 5-Amino-4-imidazolecarboxyamide -> H+ + PPi + AICAR in the cytosol. 1-(5'-Phosphoribosyl)-5-amino-4-imidazolecarboxamide:pyrophosphate phosphoribosyltransferase (EC 2.4.2.7), no gene assigned. KEGG R04378; MetaNetX MNXR95483.
- H+ + PPi + AICAR <-> PRPP + C04051 in the cytosol. adenine phosphoribosyltransferase (EC 2.4.2.7), no gene assigned. KEGG R04378; MetaNetX MNXR95483.

Subsystem: (aminomethyl)phosphonate degradation